One subsystem of Path2Models BMID000000141377, a genome-scale metabolic model of Streptococcus suis (strain 98HAH33): 1 reaction and 4 genes.
The model assigns no subsystems; reactions are grouped by the KEGG pathway of their KEGG reaction, so a group may be only a fragment of its pathway. Arrows are two-way because the pipeline did not curate directions.

1. Acetyl-CoA:carbon-dioxide ligase (ADP-forming), EC 6.4.1.2
   H(+) + malonyl-CoA(5-) + ADP + phosphate <-> acetyl-CoA(4-) + ATP + bicarbonate  (intracellular)
   Genes: SSU98_1801 or SSU98_1802 or SSU98_1803 or SSU98_1805
   KEGG R00742

Subsystem: Aflatoxin biosynthesis